Fructose and mannose metabolism in an organism or community that the file does not name
Subsystem of GCF_001423925 (apachecolab/GEM-Generation-Pipeline), a genome-scale metabolic model of an organism or community that the file does not name. It holds 5 reactions and 2 genes.
The model file names no subsystems; reactions are grouped by the subsystem or pathway that their identifiers have in BiGG, VMH, KEGG or MetaCyc, so a group may be only a fragment of its pathway.

1. CD6P
   CTP + D-Fructose 6-phosphate -> CDP + D-Fructose 1,6-bisphosphate + H+  (cytosol)
   Genes: WP_217448980.1

2. D Fructose 1 phosphate D glyceraldehyde 3 phosphate lyase (FBA2), EC 4.1.2.13
   D-Fructose 1-phosphate <-> Dihydroxyacetone phosphate + D-Glyceraldehyde  (cytosol)
   Genes: WP_023469553.1
   Rhea 30851, 30852; KEGG R02568; MetaNetX MNXR99460

3. ID6P
   D-Fructose 6-phosphate + ITP -> D-Fructose 1,6-bisphosphate + H+ + IDP  (cytosol)
   Genes: WP_217448980.1

4. D sorbitol dehydrogenase  D fructose producing (SBTD_D2), EC 1.1.1.14, 1.1.1.15
   NAD+ + D-Sorbitol -> D-Fructose + H+ + NADH  (cytosol)
   Rhea 33031, 33032; KEGG R00875; MetaNetX MNXR104283

5. UTP:D-fructose-6-phosphate 1-phosphotransferase EC:2.7.1.11 (r0191)
   D-Fructose 6-phosphate + UTP -> D-Fructose 1,6-bisphosphate + H+ + UDP  (cytosol)
   Genes: WP_217448980.1
   MetaNetX MNXR105312